filtered-Reactions.tbl (DriesClose/Validation-PaRMMoSaHN): dTDP-L-daunosamine biosynthesis
Organism: an organism or community that the file does not name
3 reactions and 5 genes.

- Glucose-1-phosphate + TTP <-> PPi + dTDPglucose in the cytosol. dTTP:alpha-D-glucose-1-phosphate thymidylyltransferase (EC 2.7.7.24), encoded by HFBJIN_13580 or HFBJIN_24235.
- dTDPglucose -> H2O + dTDP-4-oxo-6-deoxy-D-glucose in the cytosol. dTDPglucose 4,6-hydro-lyase (EC 4.2.1.46), encoded by HFBJIN_13460 or HFBJIN_24225.
- dTDP-4-oxo-6-deoxy-D-glucose <-> dTDP-4-oxo-L-rhamnose in the cytosol. dTDP-4-dehydro-6-deoxy-D-glucose 3,5-epimerase (EC 5.1.3.13), encoded by HFBJIN_24230.